ME_matrix_GlcAer_WT (opencobra/cobratoolbox): Reactions with no subsystem (part 88 of 494)
Organism: an organism or community that the file does not name
61636 reactions.

- 1841 H2O + rib_70_elo1_b1100_7_cplx -> 1841 EF-G.GDP + 1841 EF-Tu.GDP + 119 ala1_tRNA + 49 ala2_tRNA + 112 arg1_tRNA + 7 argU_tRNA + 14 argX_tRNA + 49 asn1_tRNA + 168 asp1_tRNA + 35 cysT_tRNA + 7 fmet_tRNA + 28 gln1_tRNA + 28 gln2_tRNA + 133 glu1_tRNA + 84 gly1_tRNA + 14 glyT_tRNA + 7 glyU_tRNA + 3682 H+ + 77 hisR_tRNA + 63 ile1_tRNA + 112 leu1_tRNA + 14 leu2_tRNA + 35 leuU_tRNA + 7 leuW_tRNA + 42 leuZ_tRNA + 63 lys1_tRNA + 21 met1_tRNA + 9240 mg2 + 70 phe1_tRNA + 3682 Phosphate + 35 pro1_tRNA + 14 pro2_tRNA + 14 proL_tRNA + 7 proM_tRNA + rib_70_elo2_b1100_7_cplx + 35 ser1_tRNA + 14 ser2_tRNA + 14 serT_tRNA + 35 thr1_tRNA + 14 thr2_tRNA + 28 thr3_tRNA + 21 thrU_tRNA + 70 tyr1_tRNA + 105 val1_tRNA + 35 val2_tRNA + 49 val3_tRNA. tl_elo_b1100_7_rib2, no gene assigned.
- 6664 EF-G.GTP + 714 EF-Tu.GTP.ala1-tRNA + 140 EF-Tu.GTP.ala2-tRNA + 168 EF-Tu.GTP.arg1-tRNA + 224 EF-Tu.GTP.asn1-tRNA + 196 EF-Tu.GTP.asp1-tRNA + 42 EF-Tu.GTP.cysT-tRNA + 112 EF-Tu.GTP.gln1-tRNA + 14 EF-Tu.GTP.gln2-tRNA + 210 EF-Tu.GTP.glu1-tRNA + 658 EF-Tu.GTP.gly1-tRNA + 14 EF-Tu.GTP.glyT-tRNA + 28 EF-Tu.GTP.glyU-tRNA + 140 EF-Tu.GTP.hisR-tRNA + 616 EF-Tu.GTP.ile1-tRNA + 532 EF-Tu.GTP.leu1-tRNA + 70 EF-Tu.GTP.leuU-tRNA + 14 EF-Tu.GTP.leuZ-tRNA + 294 EF-Tu.GTP.lys1-tRNA + 196 EF-Tu.GTP.met1-tRNA + 448 EF-Tu.GTP.phe1-tRNA + 182 EF-Tu.GTP.pro1-tRNA + 56 EF-Tu.GTP.pro2-tRNA + 14 EF-Tu.GTP.proL-tRNA + 70 EF-Tu.GTP.proM-tRNA + 126 EF-Tu.GTP.ser1-tRNA + 126 EF-Tu.GTP.ser2-tRNA + 70 EF-Tu.GTP.ser3-tRNA + 70 EF-Tu.GTP.serV-tRNA + 154 EF-Tu.GTP.thr1-tRNA + 84 EF-Tu.GTP.thr2-tRNA + 28 EF-Tu.GTP.thr3-tRNA + 14 EF-Tu.GTP.thrU-tRNA + 84 EF-Tu.GTP.trpT-tRNA + 196 EF-Tu.GTP.tyr1-tRNA + 252 EF-Tu.GTP.val1-tRNA + 84 EF-Tu.GTP.val2-tRNA + 224 EF-Tu.GTP.val3-tRNA + 33320 mg2 + rib_ini_b1101_14 -> rib_70_elo1_b1101_14_cplx. tl_elo_b1101_14_rib1, no gene assigned.
- 6650 H2O + rib_70_elo1_b1101_14_cplx -> 6650 EF-G.GDP + 6650 EF-Tu.GDP + 714 ala1_tRNA + 140 ala2_tRNA + 168 arg1_tRNA + 224 asn1_tRNA + 196 asp1_tRNA + 42 cysT_tRNA + 14 fmet_tRNA + 112 gln1_tRNA + 14 gln2_tRNA + 210 glu1_tRNA + 658 gly1_tRNA + 14 glyT_tRNA + 28 glyU_tRNA + 13300 H+ + 126 hisR_tRNA + 616 ile1_tRNA + 532 leu1_tRNA + 70 leuU_tRNA + 14 leuZ_tRNA + 294 lys1_tRNA + 196 met1_tRNA + 33320 mg2 + 448 phe1_tRNA + 13300 Phosphate + 182 pro1_tRNA + 56 pro2_tRNA + 14 proL_tRNA + 70 proM_tRNA + rib_70_elo2_b1101_14_cplx + 126 ser1_tRNA + 126 ser2_tRNA + 70 ser3_tRNA + 70 serV_tRNA + 154 thr1_tRNA + 84 thr2_tRNA + 28 thr3_tRNA + 14 thrU_tRNA + 84 trpT_tRNA + 196 tyr1_tRNA + 252 val1_tRNA + 84 val2_tRNA + 224 val3_tRNA. tl_elo_b1101_14_rib2, no gene assigned.
- 476 EF-G.GTP + 51 EF-Tu.GTP.ala1-tRNA + 10 EF-Tu.GTP.ala2-tRNA + 12 EF-Tu.GTP.arg1-tRNA + 16 EF-Tu.GTP.asn1-tRNA + 14 EF-Tu.GTP.asp1-tRNA + 3 EF-Tu.GTP.cysT-tRNA + 8 EF-Tu.GTP.gln1-tRNA + EF-Tu.GTP.gln2-tRNA + 15 EF-Tu.GTP.glu1-tRNA + 47 EF-Tu.GTP.gly1-tRNA + EF-Tu.GTP.glyT-tRNA + 2 EF-Tu.GTP.glyU-tRNA + 10 EF-Tu.GTP.hisR-tRNA + 44 EF-Tu.GTP.ile1-tRNA + 38 EF-Tu.GTP.leu1-tRNA + 5 EF-Tu.GTP.leuU-tRNA + EF-Tu.GTP.leuZ-tRNA + 21 EF-Tu.GTP.lys1-tRNA + 14 EF-Tu.GTP.met1-tRNA + 32 EF-Tu.GTP.phe1-tRNA + 13 EF-Tu.GTP.pro1-tRNA + 4 EF-Tu.GTP.pro2-tRNA + EF-Tu.GTP.proL-tRNA + 5 EF-Tu.GTP.proM-tRNA + 9 EF-Tu.GTP.ser1-tRNA + 9 EF-Tu.GTP.ser2-tRNA + 5 EF-Tu.GTP.ser3-tRNA + 5 EF-Tu.GTP.serV-tRNA + 11 EF-Tu.GTP.thr1-tRNA + 6 EF-Tu.GTP.thr2-tRNA + 2 EF-Tu.GTP.thr3-tRNA + EF-Tu.GTP.thrU-tRNA + 6 EF-Tu.GTP.trpT-tRNA + 14 EF-Tu.GTP.tyr1-tRNA + 18 EF-Tu.GTP.val1-tRNA + 6 EF-Tu.GTP.val2-tRNA + 16 EF-Tu.GTP.val3-tRNA + 2380 mg2 + rib_ini_b1101_1 -> rib_70_elo1_b1101_1_cplx. tl_elo_b1101_1_rib1, no gene assigned.
- 475 H2O + rib_70_elo1_b1101_1_cplx -> 475 EF-G.GDP + 475 EF-Tu.GDP + 51 ala1_tRNA + 10 ala2_tRNA + 12 arg1_tRNA + 16 asn1_tRNA + 14 asp1_tRNA + 3 cysT_tRNA + fmet_tRNA + 8 gln1_tRNA + gln2_tRNA + 15 glu1_tRNA + 47 gly1_tRNA + glyT_tRNA + 2 glyU_tRNA + 950 H+ + 9 hisR_tRNA + 44 ile1_tRNA + 38 leu1_tRNA + 5 leuU_tRNA + leuZ_tRNA + 21 lys1_tRNA + 14 met1_tRNA + 2380 mg2 + 32 phe1_tRNA + 950 Phosphate + 13 pro1_tRNA + 4 pro2_tRNA + proL_tRNA + 5 proM_tRNA + rib_70_elo2_b1101_1_cplx + 9 ser1_tRNA + 9 ser2_tRNA + 5 ser3_tRNA + 5 serV_tRNA + 11 thr1_tRNA + 6 thr2_tRNA + 2 thr3_tRNA + thrU_tRNA + 6 trpT_tRNA + 14 tyr1_tRNA + 18 val1_tRNA + 6 val2_tRNA + 16 val3_tRNA. tl_elo_b1101_1_rib2, no gene assigned.
- 13328 EF-G.GTP + 1428 EF-Tu.GTP.ala1-tRNA + 280 EF-Tu.GTP.ala2-tRNA + 336 EF-Tu.GTP.arg1-tRNA + 448 EF-Tu.GTP.asn1-tRNA + 392 EF-Tu.GTP.asp1-tRNA + 84 EF-Tu.GTP.cysT-tRNA + 224 EF-Tu.GTP.gln1-tRNA + 28 EF-Tu.GTP.gln2-tRNA + 420 EF-Tu.GTP.glu1-tRNA + 1316 EF-Tu.GTP.gly1-tRNA + 28 EF-Tu.GTP.glyT-tRNA + 56 EF-Tu.GTP.glyU-tRNA + 280 EF-Tu.GTP.hisR-tRNA + 1232 EF-Tu.GTP.ile1-tRNA + 1064 EF-Tu.GTP.leu1-tRNA + 140 EF-Tu.GTP.leuU-tRNA + 28 EF-Tu.GTP.leuZ-tRNA + 588 EF-Tu.GTP.lys1-tRNA + 392 EF-Tu.GTP.met1-tRNA + 896 EF-Tu.GTP.phe1-tRNA + 364 EF-Tu.GTP.pro1-tRNA + 112 EF-Tu.GTP.pro2-tRNA + 28 EF-Tu.GTP.proL-tRNA + 140 EF-Tu.GTP.proM-tRNA + 252 EF-Tu.GTP.ser1-tRNA + 252 EF-Tu.GTP.ser2-tRNA + 140 EF-Tu.GTP.ser3-tRNA + 140 EF-Tu.GTP.serV-tRNA + 308 EF-Tu.GTP.thr1-tRNA + 168 EF-Tu.GTP.thr2-tRNA + 56 EF-Tu.GTP.thr3-tRNA + 28 EF-Tu.GTP.thrU-tRNA + 168 EF-Tu.GTP.trpT-tRNA + 392 EF-Tu.GTP.tyr1-tRNA + 504 EF-Tu.GTP.val1-tRNA + 168 EF-Tu.GTP.val2-tRNA + 448 EF-Tu.GTP.val3-tRNA + 66640 mg2 + rib_ini_b1101_28 -> rib_70_elo1_b1101_28_cplx. tl_elo_b1101_28_rib1, no gene assigned.
- 13300 H2O + rib_70_elo1_b1101_28_cplx -> 13300 EF-G.GDP + 13300 EF-Tu.GDP + 1428 ala1_tRNA + 280 ala2_tRNA + 336 arg1_tRNA + 448 asn1_tRNA + 392 asp1_tRNA + 84 cysT_tRNA + 28 fmet_tRNA + 224 gln1_tRNA + 28 gln2_tRNA + 420 glu1_tRNA + 1316 gly1_tRNA + 28 glyT_tRNA + 56 glyU_tRNA + 26600 H+ + 252 hisR_tRNA + 1232 ile1_tRNA + 1064 leu1_tRNA + 140 leuU_tRNA + 28 leuZ_tRNA + 588 lys1_tRNA + 392 met1_tRNA + 66640 mg2 + 896 phe1_tRNA + 26600 Phosphate + 364 pro1_tRNA + 112 pro2_tRNA + 28 proL_tRNA + 140 proM_tRNA + rib_70_elo2_b1101_28_cplx + 252 ser1_tRNA + 252 ser2_tRNA + 140 ser3_tRNA + 140 serV_tRNA + 308 thr1_tRNA + 168 thr2_tRNA + 56 thr3_tRNA + 28 thrU_tRNA + 168 trpT_tRNA + 392 tyr1_tRNA + 504 val1_tRNA + 168 val2_tRNA + 448 val3_tRNA. tl_elo_b1101_28_rib2, no gene assigned.
- 728 EF-G.GTP + 38 EF-Tu.GTP.ala1-tRNA + 16 EF-Tu.GTP.ala2-tRNA + 29 EF-Tu.GTP.arg1-tRNA + EF-Tu.GTP.argW-tRNA + 4 EF-Tu.GTP.argX-tRNA + 52 EF-Tu.GTP.asn1-tRNA + 52 EF-Tu.GTP.asp1-tRNA + EF-Tu.GTP.cysT-tRNA + 21 EF-Tu.GTP.gln1-tRNA + 13 EF-Tu.GTP.gln2-tRNA + 32 EF-Tu.GTP.glu1-tRNA + 50 EF-Tu.GTP.gly1-tRNA + 4 EF-Tu.GTP.glyT-tRNA + 6 EF-Tu.GTP.glyU-tRNA + 6 EF-Tu.GTP.hisR-tRNA + 26 EF-Tu.GTP.ile1-tRNA + EF-Tu.GTP.ile2-tRNA + 22 EF-Tu.GTP.leu1-tRNA + 4 EF-Tu.GTP.leu2-tRNA + 13 EF-Tu.GTP.leuU-tRNA + 3 EF-Tu.GTP.leuW-tRNA + 8 EF-Tu.GTP.leuZ-tRNA + 25 EF-Tu.GTP.lys1-tRNA + 18 EF-Tu.GTP.met1-tRNA + 32 EF-Tu.GTP.phe1-tRNA + 7 EF-Tu.GTP.pro1-tRNA + 9 EF-Tu.GTP.pro2-tRNA + 2 EF-Tu.GTP.proL-tRNA + 10 EF-Tu.GTP.proM-tRNA + 3 EF-Tu.GTP.ser1-tRNA + 8 EF-Tu.GTP.ser2-tRNA + 8 EF-Tu.GTP.ser3-tRNA + 8 EF-Tu.GTP.serT-tRNA + 31 EF-Tu.GTP.serV-tRNA + 36 EF-Tu.GTP.thr1-tRNA + 6 EF-Tu.GTP.thr2-tRNA + 16 EF-Tu.GTP.thr3-tRNA + 9 EF-Tu.GTP.thrU-tRNA + 15 EF-Tu.GTP.trpT-tRNA + 41 EF-Tu.GTP.tyr1-tRNA + 16 EF-Tu.GTP.val1-tRNA + 15 EF-Tu.GTP.val2-tRNA + 11 EF-Tu.GTP.val3-tRNA + 3640 mg2 + rib_ini_b1102_1 -> rib_70_elo1_b1102_1_cplx. tl_elo_b1102_1_rib1, no gene assigned.
- 727 H2O + rib_70_elo1_b1102_1_cplx -> 727 EF-G.GDP + 727 EF-Tu.GDP + 38 ala1_tRNA + 16 ala2_tRNA + 29 arg1_tRNA + argW_tRNA + 4 argX_tRNA + 52 asn1_tRNA + 52 asp1_tRNA + cysT_tRNA + fmet_tRNA + 21 gln1_tRNA + 13 gln2_tRNA + 32 glu1_tRNA + 50 gly1_tRNA + 4 glyT_tRNA + 6 glyU_tRNA + 1454 H+ + 6 hisR_tRNA + 26 ile1_tRNA + ile2_tRNA + 22 leu1_tRNA + 4 leu2_tRNA + 13 leuU_tRNA + 3 leuW_tRNA + 8 leuZ_tRNA + 25 lys1_tRNA + 18 met1_tRNA + 3640 mg2 + 31 phe1_tRNA + 1454 Phosphate + 7 pro1_tRNA + 9 pro2_tRNA + 2 proL_tRNA + 10 proM_tRNA + rib_70_elo2_b1102_1_cplx + 3 ser1_tRNA + 8 ser2_tRNA + 8 ser3_tRNA + 8 serT_tRNA + 31 serV_tRNA + 36 thr1_tRNA + 6 thr2_tRNA + 16 thr3_tRNA + 9 thrU_tRNA + 15 trpT_tRNA + 41 tyr1_tRNA + 16 val1_tRNA + 15 val2_tRNA + 11 val3_tRNA. tl_elo_b1102_1_rib2, no gene assigned.
- 15288 EF-G.GTP + 798 EF-Tu.GTP.ala1-tRNA + 336 EF-Tu.GTP.ala2-tRNA + 609 EF-Tu.GTP.arg1-tRNA + 21 EF-Tu.GTP.argW-tRNA + 84 EF-Tu.GTP.argX-tRNA + 1092 EF-Tu.GTP.asn1-tRNA + 1092 EF-Tu.GTP.asp1-tRNA + 21 EF-Tu.GTP.cysT-tRNA + 441 EF-Tu.GTP.gln1-tRNA + 273 EF-Tu.GTP.gln2-tRNA + 672 EF-Tu.GTP.glu1-tRNA + 1050 EF-Tu.GTP.gly1-tRNA + 84 EF-Tu.GTP.glyT-tRNA + 126 EF-Tu.GTP.glyU-tRNA + 126 EF-Tu.GTP.hisR-tRNA + 546 EF-Tu.GTP.ile1-tRNA + 21 EF-Tu.GTP.ile2-tRNA + 462 EF-Tu.GTP.leu1-tRNA + 84 EF-Tu.GTP.leu2-tRNA + 273 EF-Tu.GTP.leuU-tRNA + 63 EF-Tu.GTP.leuW-tRNA + 168 EF-Tu.GTP.leuZ-tRNA + 525 EF-Tu.GTP.lys1-tRNA + 378 EF-Tu.GTP.met1-tRNA + 672 EF-Tu.GTP.phe1-tRNA + 147 EF-Tu.GTP.pro1-tRNA + 189 EF-Tu.GTP.pro2-tRNA + 42 EF-Tu.GTP.proL-tRNA + 210 EF-Tu.GTP.proM-tRNA + 63 EF-Tu.GTP.ser1-tRNA + 168 EF-Tu.GTP.ser2-tRNA + 168 EF-Tu.GTP.ser3-tRNA + 168 EF-Tu.GTP.serT-tRNA + 651 EF-Tu.GTP.serV-tRNA + 756 EF-Tu.GTP.thr1-tRNA + 126 EF-Tu.GTP.thr2-tRNA + 336 EF-Tu.GTP.thr3-tRNA + 189 EF-Tu.GTP.thrU-tRNA + 315 EF-Tu.GTP.trpT-tRNA + 861 EF-Tu.GTP.tyr1-tRNA + 336 EF-Tu.GTP.val1-tRNA + 315 EF-Tu.GTP.val2-tRNA + 231 EF-Tu.GTP.val3-tRNA + 76440 mg2 + rib_ini_b1102_21 -> rib_70_elo1_b1102_21_cplx. tl_elo_b1102_21_rib1, no gene assigned.
- 15267 H2O + rib_70_elo1_b1102_21_cplx -> 15267 EF-G.GDP + 15267 EF-Tu.GDP + 798 ala1_tRNA + 336 ala2_tRNA + 609 arg1_tRNA + 21 argW_tRNA + 84 argX_tRNA + 1092 asn1_tRNA + 1092 asp1_tRNA + 21 cysT_tRNA + 21 fmet_tRNA + 441 gln1_tRNA + 273 gln2_tRNA + 672 glu1_tRNA + 1050 gly1_tRNA + 84 glyT_tRNA + 126 glyU_tRNA + 30534 H+ + 126 hisR_tRNA + 546 ile1_tRNA + 21 ile2_tRNA + 462 leu1_tRNA + 84 leu2_tRNA + 273 leuU_tRNA + 63 leuW_tRNA + 168 leuZ_tRNA + 525 lys1_tRNA + 378 met1_tRNA + 76440 mg2 + 651 phe1_tRNA + 30534 Phosphate + 147 pro1_tRNA + 189 pro2_tRNA + 42 proL_tRNA + 210 proM_tRNA + rib_70_elo2_b1102_21_cplx + 63 ser1_tRNA + 168 ser2_tRNA + 168 ser3_tRNA + 168 serT_tRNA + 651 serV_tRNA + 756 thr1_tRNA + 126 thr2_tRNA + 336 thr3_tRNA + 189 thrU_tRNA + 315 trpT_tRNA + 861 tyr1_tRNA + 336 val1_tRNA + 315 val2_tRNA + 231 val3_tRNA. tl_elo_b1102_21_rib2, no gene assigned.
- 30576 EF-G.GTP + 1596 EF-Tu.GTP.ala1-tRNA + 672 EF-Tu.GTP.ala2-tRNA + 1218 EF-Tu.GTP.arg1-tRNA + 42 EF-Tu.GTP.argW-tRNA + 168 EF-Tu.GTP.argX-tRNA + 2184 EF-Tu.GTP.asn1-tRNA + 2184 EF-Tu.GTP.asp1-tRNA + 42 EF-Tu.GTP.cysT-tRNA + 882 EF-Tu.GTP.gln1-tRNA + 546 EF-Tu.GTP.gln2-tRNA + 1344 EF-Tu.GTP.glu1-tRNA + 2100 EF-Tu.GTP.gly1-tRNA + 168 EF-Tu.GTP.glyT-tRNA + 252 EF-Tu.GTP.glyU-tRNA + 252 EF-Tu.GTP.hisR-tRNA + 1092 EF-Tu.GTP.ile1-tRNA + 42 EF-Tu.GTP.ile2-tRNA + 924 EF-Tu.GTP.leu1-tRNA + 168 EF-Tu.GTP.leu2-tRNA + 546 EF-Tu.GTP.leuU-tRNA + 126 EF-Tu.GTP.leuW-tRNA + 336 EF-Tu.GTP.leuZ-tRNA + 1050 EF-Tu.GTP.lys1-tRNA + 756 EF-Tu.GTP.met1-tRNA + 1344 EF-Tu.GTP.phe1-tRNA + 294 EF-Tu.GTP.pro1-tRNA + 378 EF-Tu.GTP.pro2-tRNA + 84 EF-Tu.GTP.proL-tRNA + 420 EF-Tu.GTP.proM-tRNA + 126 EF-Tu.GTP.ser1-tRNA + 336 EF-Tu.GTP.ser2-tRNA + 336 EF-Tu.GTP.ser3-tRNA + 336 EF-Tu.GTP.serT-tRNA + 1302 EF-Tu.GTP.serV-tRNA + 1512 EF-Tu.GTP.thr1-tRNA + 252 EF-Tu.GTP.thr2-tRNA + 672 EF-Tu.GTP.thr3-tRNA + 378 EF-Tu.GTP.thrU-tRNA + 630 EF-Tu.GTP.trpT-tRNA + 1722 EF-Tu.GTP.tyr1-tRNA + 672 EF-Tu.GTP.val1-tRNA + 630 EF-Tu.GTP.val2-tRNA + 462 EF-Tu.GTP.val3-tRNA + 152880 mg2 + rib_ini_b1102_42 -> rib_70_elo1_b1102_42_cplx. tl_elo_b1102_42_rib1, no gene assigned.
- 30534 H2O + rib_70_elo1_b1102_42_cplx -> 30534 EF-G.GDP + 30534 EF-Tu.GDP + 1596 ala1_tRNA + 672 ala2_tRNA + 1218 arg1_tRNA + 42 argW_tRNA + 168 argX_tRNA + 2184 asn1_tRNA + 2184 asp1_tRNA + 42 cysT_tRNA + 42 fmet_tRNA + 882 gln1_tRNA + 546 gln2_tRNA + 1344 glu1_tRNA + 2100 gly1_tRNA + 168 glyT_tRNA + 252 glyU_tRNA + 61068 H+ + 252 hisR_tRNA + 1092 ile1_tRNA + 42 ile2_tRNA + 924 leu1_tRNA + 168 leu2_tRNA + 546 leuU_tRNA + 126 leuW_tRNA + 336 leuZ_tRNA + 1050 lys1_tRNA + 756 met1_tRNA + 152880 mg2 + 1302 phe1_tRNA + 61068 Phosphate + 294 pro1_tRNA + 378 pro2_tRNA + 84 proL_tRNA + 420 proM_tRNA + rib_70_elo2_b1102_42_cplx + 126 ser1_tRNA + 336 ser2_tRNA + 336 ser3_tRNA + 336 serT_tRNA + 1302 serV_tRNA + 1512 thr1_tRNA + 252 thr2_tRNA + 672 thr3_tRNA + 378 thrU_tRNA + 630 trpT_tRNA + 1722 tyr1_tRNA + 672 val1_tRNA + 630 val2_tRNA + 462 val3_tRNA. tl_elo_b1102_42_rib2, no gene assigned.
- 118 EF-G.GTP + 9 EF-Tu.GTP.ala1-tRNA + EF-Tu.GTP.ala2-tRNA + 7 EF-Tu.GTP.arg1-tRNA + 4 EF-Tu.GTP.asn1-tRNA + 6 EF-Tu.GTP.asp1-tRNA + 2 EF-Tu.GTP.gln1-tRNA + 3 EF-Tu.GTP.gln2-tRNA + 9 EF-Tu.GTP.glu1-tRNA + 6 EF-Tu.GTP.gly1-tRNA + 3 EF-Tu.GTP.glyT-tRNA + 7 EF-Tu.GTP.hisR-tRNA + 15 EF-Tu.GTP.ile1-tRNA + EF-Tu.GTP.ile2-tRNA + 7 EF-Tu.GTP.leu1-tRNA + 2 EF-Tu.GTP.leu2-tRNA + EF-Tu.GTP.leuU-tRNA + 3 EF-Tu.GTP.lys1-tRNA + 4 EF-Tu.GTP.met1-tRNA + 2 EF-Tu.GTP.phe1-tRNA + 4 EF-Tu.GTP.pro1-tRNA + EF-Tu.GTP.proL-tRNA + 2 EF-Tu.GTP.proM-tRNA + EF-Tu.GTP.ser1-tRNA + EF-Tu.GTP.ser3-tRNA + EF-Tu.GTP.serT-tRNA + EF-Tu.GTP.serV-tRNA + 2 EF-Tu.GTP.thr1-tRNA + 2 EF-Tu.GTP.thr2-tRNA + 2 EF-Tu.GTP.thr3-tRNA + 3 EF-Tu.GTP.tyr1-tRNA + 3 EF-Tu.GTP.val1-tRNA + 2 EF-Tu.GTP.val2-tRNA + EF-Tu.GTP.val3-tRNA + 590 mg2 + rib_ini_b1103_1 -> rib_70_elo1_b1103_1_cplx. tl_elo_b1103_1_rib1, no gene assigned.
- 117 H2O + rib_70_elo1_b1103_1_cplx -> 117 EF-G.GDP + 117 EF-Tu.GDP + 9 ala1_tRNA + ala2_tRNA + 7 arg1_tRNA + 4 asn1_tRNA + 6 asp1_tRNA + fmet_tRNA + 2 gln1_tRNA + 3 gln2_tRNA + 9 glu1_tRNA + 6 gly1_tRNA + 3 glyT_tRNA + 234 H+ + 7 hisR_tRNA + 15 ile1_tRNA + ile2_tRNA + 6 leu1_tRNA + 2 leu2_tRNA + leuU_tRNA + 3 lys1_tRNA + 4 met1_tRNA + 590 mg2 + 2 phe1_tRNA + 234 Phosphate + 4 pro1_tRNA + proL_tRNA + 2 proM_tRNA + rib_70_elo2_b1103_1_cplx + ser1_tRNA + ser3_tRNA + serT_tRNA + serV_tRNA + 2 thr1_tRNA + 2 thr2_tRNA + 2 thr3_tRNA + 3 tyr1_tRNA + 3 val1_tRNA + 2 val2_tRNA + val3_tRNA. tl_elo_b1103_1_rib2, no gene assigned.
- 354 EF-G.GTP + 27 EF-Tu.GTP.ala1-tRNA + 3 EF-Tu.GTP.ala2-tRNA + 21 EF-Tu.GTP.arg1-tRNA + 12 EF-Tu.GTP.asn1-tRNA + 18 EF-Tu.GTP.asp1-tRNA + 6 EF-Tu.GTP.gln1-tRNA + 9 EF-Tu.GTP.gln2-tRNA + 27 EF-Tu.GTP.glu1-tRNA + 18 EF-Tu.GTP.gly1-tRNA + 9 EF-Tu.GTP.glyT-tRNA + 21 EF-Tu.GTP.hisR-tRNA + 45 EF-Tu.GTP.ile1-tRNA + 3 EF-Tu.GTP.ile2-tRNA + 21 EF-Tu.GTP.leu1-tRNA + 6 EF-Tu.GTP.leu2-tRNA + 3 EF-Tu.GTP.leuU-tRNA + 9 EF-Tu.GTP.lys1-tRNA + 12 EF-Tu.GTP.met1-tRNA + 6 EF-Tu.GTP.phe1-tRNA + 12 EF-Tu.GTP.pro1-tRNA + 3 EF-Tu.GTP.proL-tRNA + 6 EF-Tu.GTP.proM-tRNA + 3 EF-Tu.GTP.ser1-tRNA + 3 EF-Tu.GTP.ser3-tRNA + 3 EF-Tu.GTP.serT-tRNA + 3 EF-Tu.GTP.serV-tRNA + 6 EF-Tu.GTP.thr1-tRNA + 6 EF-Tu.GTP.thr2-tRNA + 6 EF-Tu.GTP.thr3-tRNA + 9 EF-Tu.GTP.tyr1-tRNA + 9 EF-Tu.GTP.val1-tRNA + 6 EF-Tu.GTP.val2-tRNA + 3 EF-Tu.GTP.val3-tRNA + 1770 mg2 + rib_ini_b1103_3 -> rib_70_elo1_b1103_3_cplx. tl_elo_b1103_3_rib1, no gene assigned.
- 351 H2O + rib_70_elo1_b1103_3_cplx -> 351 EF-G.GDP + 351 EF-Tu.GDP + 27 ala1_tRNA + 3 ala2_tRNA + 21 arg1_tRNA + 12 asn1_tRNA + 18 asp1_tRNA + 3 fmet_tRNA + 6 gln1_tRNA + 9 gln2_tRNA + 27 glu1_tRNA + 18 gly1_tRNA + 9 glyT_tRNA + 702 H+ + 21 hisR_tRNA + 45 ile1_tRNA + 3 ile2_tRNA + 18 leu1_tRNA + 6 leu2_tRNA + 3 leuU_tRNA + 9 lys1_tRNA + 12 met1_tRNA + 1770 mg2 + 6 phe1_tRNA + 702 Phosphate + 12 pro1_tRNA + 3 proL_tRNA + 6 proM_tRNA + rib_70_elo2_b1103_3_cplx + 3 ser1_tRNA + 3 ser3_tRNA + 3 serT_tRNA + 3 serV_tRNA + 6 thr1_tRNA + 6 thr2_tRNA + 6 thr3_tRNA + 9 tyr1_tRNA + 9 val1_tRNA + 6 val2_tRNA + 3 val3_tRNA. tl_elo_b1103_3_rib2, no gene assigned.
- 826 EF-G.GTP + 63 EF-Tu.GTP.ala1-tRNA + 7 EF-Tu.GTP.ala2-tRNA + 49 EF-Tu.GTP.arg1-tRNA + 28 EF-Tu.GTP.asn1-tRNA + 42 EF-Tu.GTP.asp1-tRNA + 14 EF-Tu.GTP.gln1-tRNA + 21 EF-Tu.GTP.gln2-tRNA + 63 EF-Tu.GTP.glu1-tRNA + 42 EF-Tu.GTP.gly1-tRNA + 21 EF-Tu.GTP.glyT-tRNA + 49 EF-Tu.GTP.hisR-tRNA + 105 EF-Tu.GTP.ile1-tRNA + 7 EF-Tu.GTP.ile2-tRNA + 49 EF-Tu.GTP.leu1-tRNA + 14 EF-Tu.GTP.leu2-tRNA + 7 EF-Tu.GTP.leuU-tRNA + 21 EF-Tu.GTP.lys1-tRNA + 28 EF-Tu.GTP.met1-tRNA + 14 EF-Tu.GTP.phe1-tRNA + 28 EF-Tu.GTP.pro1-tRNA + 7 EF-Tu.GTP.proL-tRNA + 14 EF-Tu.GTP.proM-tRNA + 7 EF-Tu.GTP.ser1-tRNA + 7 EF-Tu.GTP.ser3-tRNA + 7 EF-Tu.GTP.serT-tRNA + 7 EF-Tu.GTP.serV-tRNA + 14 EF-Tu.GTP.thr1-tRNA + 14 EF-Tu.GTP.thr2-tRNA + 14 EF-Tu.GTP.thr3-tRNA + 21 EF-Tu.GTP.tyr1-tRNA + 21 EF-Tu.GTP.val1-tRNA + 14 EF-Tu.GTP.val2-tRNA + 7 EF-Tu.GTP.val3-tRNA + 4130 mg2 + rib_ini_b1103_7 -> rib_70_elo1_b1103_7_cplx. tl_elo_b1103_7_rib1, no gene assigned.
- 819 H2O + rib_70_elo1_b1103_7_cplx -> 819 EF-G.GDP + 819 EF-Tu.GDP + 63 ala1_tRNA + 7 ala2_tRNA + 49 arg1_tRNA + 28 asn1_tRNA + 42 asp1_tRNA + 7 fmet_tRNA + 14 gln1_tRNA + 21 gln2_tRNA + 63 glu1_tRNA + 42 gly1_tRNA + 21 glyT_tRNA + 1638 H+ + 49 hisR_tRNA + 105 ile1_tRNA + 7 ile2_tRNA + 42 leu1_tRNA + 14 leu2_tRNA + 7 leuU_tRNA + 21 lys1_tRNA + 28 met1_tRNA + 4130 mg2 + 14 phe1_tRNA + 1638 Phosphate + 28 pro1_tRNA + 7 proL_tRNA + 14 proM_tRNA + rib_70_elo2_b1103_7_cplx + 7 ser1_tRNA + 7 ser3_tRNA + 7 serT_tRNA + 7 serV_tRNA + 14 thr1_tRNA + 14 thr2_tRNA + 14 thr3_tRNA + 21 tyr1_tRNA + 21 val1_tRNA + 14 val2_tRNA + 7 val3_tRNA. tl_elo_b1103_7_rib2, no gene assigned.
- 124 EF-G.GTP + 7 EF-Tu.GTP.ala1-tRNA + 2 EF-Tu.GTP.ala2-tRNA + 3 EF-Tu.GTP.arg1-tRNA + 3 EF-Tu.GTP.argU-tRNA + 2 EF-Tu.GTP.argW-tRNA + 3 EF-Tu.GTP.asn1-tRNA + 3 EF-Tu.GTP.asp1-tRNA + 2 EF-Tu.GTP.cysT-tRNA + 3 EF-Tu.GTP.gln2-tRNA + 8 EF-Tu.GTP.glu1-tRNA + 3 EF-Tu.GTP.gly1-tRNA + EF-Tu.GTP.glyT-tRNA + 3 EF-Tu.GTP.glyU-tRNA + 5 EF-Tu.GTP.hisR-tRNA + 4 EF-Tu.GTP.ile1-tRNA + 9 EF-Tu.GTP.leu1-tRNA + 3 EF-Tu.GTP.leu2-tRNA + 3 EF-Tu.GTP.leuU-tRNA + EF-Tu.GTP.leuW-tRNA + 2 EF-Tu.GTP.leuZ-tRNA + 3 EF-Tu.GTP.lys1-tRNA + 2 EF-Tu.GTP.met1-tRNA + 4 EF-Tu.GTP.phe1-tRNA + 2 EF-Tu.GTP.pro1-tRNA + 2 EF-Tu.GTP.pro2-tRNA + 3 EF-Tu.GTP.proL-tRNA + EF-Tu.GTP.proM-tRNA + EF-Tu.GTP.ser1-tRNA + 3 EF-Tu.GTP.ser2-tRNA + 3 EF-Tu.GTP.ser3-tRNA + 4 EF-Tu.GTP.serT-tRNA + 3 EF-Tu.GTP.serV-tRNA + 2 EF-Tu.GTP.thr1-tRNA + 3 EF-Tu.GTP.thr3-tRNA + EF-Tu.GTP.trpT-tRNA + 7 EF-Tu.GTP.tyr1-tRNA + 6 EF-Tu.GTP.val1-tRNA + EF-Tu.GTP.val2-tRNA + 3 EF-Tu.GTP.val3-tRNA + 620 mg2 + rib_ini_b1104_1 -> rib_70_elo1_b1104_1_cplx. tl_elo_b1104_1_rib1, no gene assigned.
- 123 H2O + rib_70_elo1_b1104_1_cplx -> 123 EF-G.GDP + 123 EF-Tu.GDP + 7 ala1_tRNA + 2 ala2_tRNA + 3 arg1_tRNA + 3 argU_tRNA + 2 argW_tRNA + 3 asn1_tRNA + 3 asp1_tRNA + 2 cysT_tRNA + fmet_tRNA + 3 gln2_tRNA + 8 glu1_tRNA + 3 gly1_tRNA + glyT_tRNA + 3 glyU_tRNA + 246 H+ + 5 hisR_tRNA + 4 ile1_tRNA + 9 leu1_tRNA + 2 leu2_tRNA + 3 leuU_tRNA + leuW_tRNA + 2 leuZ_tRNA + 3 lys1_tRNA + 2 met1_tRNA + 620 mg2 + 4 phe1_tRNA + 246 Phosphate + 2 pro1_tRNA + 2 pro2_tRNA + 3 proL_tRNA + proM_tRNA + rib_70_elo2_b1104_1_cplx + ser1_tRNA + 3 ser2_tRNA + 3 ser3_tRNA + 4 serT_tRNA + 3 serV_tRNA + 2 thr1_tRNA + 3 thr3_tRNA + trpT_tRNA + 7 tyr1_tRNA + 6 val1_tRNA + val2_tRNA + 3 val3_tRNA. tl_elo_b1104_1_rib2, no gene assigned.
- 372 EF-G.GTP + 21 EF-Tu.GTP.ala1-tRNA + 6 EF-Tu.GTP.ala2-tRNA + 9 EF-Tu.GTP.arg1-tRNA + 9 EF-Tu.GTP.argU-tRNA + 6 EF-Tu.GTP.argW-tRNA + 9 EF-Tu.GTP.asn1-tRNA + 9 EF-Tu.GTP.asp1-tRNA + 6 EF-Tu.GTP.cysT-tRNA + 9 EF-Tu.GTP.gln2-tRNA + 24 EF-Tu.GTP.glu1-tRNA + 9 EF-Tu.GTP.gly1-tRNA + 3 EF-Tu.GTP.glyT-tRNA + 9 EF-Tu.GTP.glyU-tRNA + 15 EF-Tu.GTP.hisR-tRNA + 12 EF-Tu.GTP.ile1-tRNA + 27 EF-Tu.GTP.leu1-tRNA + 9 EF-Tu.GTP.leu2-tRNA + 9 EF-Tu.GTP.leuU-tRNA + 3 EF-Tu.GTP.leuW-tRNA + 6 EF-Tu.GTP.leuZ-tRNA + 9 EF-Tu.GTP.lys1-tRNA + 6 EF-Tu.GTP.met1-tRNA + 12 EF-Tu.GTP.phe1-tRNA + 6 EF-Tu.GTP.pro1-tRNA + 6 EF-Tu.GTP.pro2-tRNA + 9 EF-Tu.GTP.proL-tRNA + 3 EF-Tu.GTP.proM-tRNA + 3 EF-Tu.GTP.ser1-tRNA + 9 EF-Tu.GTP.ser2-tRNA + 9 EF-Tu.GTP.ser3-tRNA + 12 EF-Tu.GTP.serT-tRNA + 9 EF-Tu.GTP.serV-tRNA + 6 EF-Tu.GTP.thr1-tRNA + 9 EF-Tu.GTP.thr3-tRNA + 3 EF-Tu.GTP.trpT-tRNA + 21 EF-Tu.GTP.tyr1-tRNA + 18 EF-Tu.GTP.val1-tRNA + 3 EF-Tu.GTP.val2-tRNA + 9 EF-Tu.GTP.val3-tRNA + 1860 mg2 + rib_ini_b1104_3 -> rib_70_elo1_b1104_3_cplx. tl_elo_b1104_3_rib1, no gene assigned.
- 369 H2O + rib_70_elo1_b1104_3_cplx -> 369 EF-G.GDP + 369 EF-Tu.GDP + 21 ala1_tRNA + 6 ala2_tRNA + 9 arg1_tRNA + 9 argU_tRNA + 6 argW_tRNA + 9 asn1_tRNA + 9 asp1_tRNA + 6 cysT_tRNA + 3 fmet_tRNA + 9 gln2_tRNA + 24 glu1_tRNA + 9 gly1_tRNA + 3 glyT_tRNA + 9 glyU_tRNA + 738 H+ + 15 hisR_tRNA + 12 ile1_tRNA + 27 leu1_tRNA + 6 leu2_tRNA + 9 leuU_tRNA + 3 leuW_tRNA + 6 leuZ_tRNA + 9 lys1_tRNA + 6 met1_tRNA + 1860 mg2 + 12 phe1_tRNA + 738 Phosphate + 6 pro1_tRNA + 6 pro2_tRNA + 9 proL_tRNA + 3 proM_tRNA + rib_70_elo2_b1104_3_cplx + 3 ser1_tRNA + 9 ser2_tRNA + 9 ser3_tRNA + 12 serT_tRNA + 9 serV_tRNA + 6 thr1_tRNA + 9 thr3_tRNA + 3 trpT_tRNA + 21 tyr1_tRNA + 18 val1_tRNA + 3 val2_tRNA + 9 val3_tRNA. tl_elo_b1104_3_rib2, no gene assigned.
- 868 EF-G.GTP + 49 EF-Tu.GTP.ala1-tRNA + 14 EF-Tu.GTP.ala2-tRNA + 21 EF-Tu.GTP.arg1-tRNA + 21 EF-Tu.GTP.argU-tRNA + 14 EF-Tu.GTP.argW-tRNA + 21 EF-Tu.GTP.asn1-tRNA + 21 EF-Tu.GTP.asp1-tRNA + 14 EF-Tu.GTP.cysT-tRNA + 21 EF-Tu.GTP.gln2-tRNA + 56 EF-Tu.GTP.glu1-tRNA + 21 EF-Tu.GTP.gly1-tRNA + 7 EF-Tu.GTP.glyT-tRNA + 21 EF-Tu.GTP.glyU-tRNA + 35 EF-Tu.GTP.hisR-tRNA + 28 EF-Tu.GTP.ile1-tRNA + 63 EF-Tu.GTP.leu1-tRNA + 21 EF-Tu.GTP.leu2-tRNA + 21 EF-Tu.GTP.leuU-tRNA + 7 EF-Tu.GTP.leuW-tRNA + 14 EF-Tu.GTP.leuZ-tRNA + 21 EF-Tu.GTP.lys1-tRNA + 14 EF-Tu.GTP.met1-tRNA + 28 EF-Tu.GTP.phe1-tRNA + 14 EF-Tu.GTP.pro1-tRNA + 14 EF-Tu.GTP.pro2-tRNA + 21 EF-Tu.GTP.proL-tRNA + 7 EF-Tu.GTP.proM-tRNA + 7 EF-Tu.GTP.ser1-tRNA + 21 EF-Tu.GTP.ser2-tRNA + 21 EF-Tu.GTP.ser3-tRNA + 28 EF-Tu.GTP.serT-tRNA + 21 EF-Tu.GTP.serV-tRNA + 14 EF-Tu.GTP.thr1-tRNA + 21 EF-Tu.GTP.thr3-tRNA + 7 EF-Tu.GTP.trpT-tRNA + 49 EF-Tu.GTP.tyr1-tRNA + 42 EF-Tu.GTP.val1-tRNA + 7 EF-Tu.GTP.val2-tRNA + 21 EF-Tu.GTP.val3-tRNA + 4340 mg2 + rib_ini_b1104_7 -> rib_70_elo1_b1104_7_cplx. tl_elo_b1104_7_rib1, no gene assigned.
- 861 H2O + rib_70_elo1_b1104_7_cplx -> 861 EF-G.GDP + 861 EF-Tu.GDP + 49 ala1_tRNA + 14 ala2_tRNA + 21 arg1_tRNA + 21 argU_tRNA + 14 argW_tRNA + 21 asn1_tRNA + 21 asp1_tRNA + 14 cysT_tRNA + 7 fmet_tRNA + 21 gln2_tRNA + 56 glu1_tRNA + 21 gly1_tRNA + 7 glyT_tRNA + 21 glyU_tRNA + 1722 H+ + 35 hisR_tRNA + 28 ile1_tRNA + 63 leu1_tRNA + 14 leu2_tRNA + 21 leuU_tRNA + 7 leuW_tRNA + 14 leuZ_tRNA + 21 lys1_tRNA + 14 met1_tRNA + 4340 mg2 + 28 phe1_tRNA + 1722 Phosphate + 14 pro1_tRNA + 14 pro2_tRNA + 21 proL_tRNA + 7 proM_tRNA + rib_70_elo2_b1104_7_cplx + 7 ser1_tRNA + 21 ser2_tRNA + 21 ser3_tRNA + 28 serT_tRNA + 21 serV_tRNA + 14 thr1_tRNA + 21 thr3_tRNA + 7 trpT_tRNA + 49 tyr1_tRNA + 42 val1_tRNA + 7 val2_tRNA + 21 val3_tRNA. tl_elo_b1104_7_rib2, no gene assigned.
- 2544 EF-G.GTP + 192 EF-Tu.GTP.ala1-tRNA + 108 EF-Tu.GTP.ala2-tRNA + 84 EF-Tu.GTP.arg1-tRNA + 132 EF-Tu.GTP.asn1-tRNA + 60 EF-Tu.GTP.asp1-tRNA + 12 EF-Tu.GTP.cysT-tRNA + 120 EF-Tu.GTP.gln1-tRNA + 96 EF-Tu.GTP.gln2-tRNA + 120 EF-Tu.GTP.glu1-tRNA + 144 EF-Tu.GTP.gly1-tRNA + 60 EF-Tu.GTP.glyU-tRNA + 48 EF-Tu.GTP.hisR-tRNA + 84 EF-Tu.GTP.ile1-tRNA + 12 EF-Tu.GTP.ile2-tRNA + 132 EF-Tu.GTP.leu1-tRNA + 24 EF-Tu.GTP.leu2-tRNA + 24 EF-Tu.GTP.leuU-tRNA + 12 EF-Tu.GTP.leuW-tRNA + 24 EF-Tu.GTP.leuZ-tRNA + 84 EF-Tu.GTP.lys1-tRNA + 96 EF-Tu.GTP.met1-tRNA + 24 EF-Tu.GTP.phe1-tRNA + 108 EF-Tu.GTP.pro1-tRNA + 36 EF-Tu.GTP.pro2-tRNA + 24 EF-Tu.GTP.proL-tRNA + 60 EF-Tu.GTP.proM-tRNA + 24 EF-Tu.GTP.ser1-tRNA + 12 EF-Tu.GTP.ser2-tRNA + 60 EF-Tu.GTP.ser3-tRNA + 12 EF-Tu.GTP.serT-tRNA + 84 EF-Tu.GTP.serV-tRNA + 60 EF-Tu.GTP.thr1-tRNA + 36 EF-Tu.GTP.thr2-tRNA + 36 EF-Tu.GTP.thr3-tRNA + 24 EF-Tu.GTP.thrU-tRNA + 24 EF-Tu.GTP.trpT-tRNA + 48 EF-Tu.GTP.tyr1-tRNA + 96 EF-Tu.GTP.val1-tRNA + 48 EF-Tu.GTP.val2-tRNA + 60 EF-Tu.GTP.val3-tRNA + 12720 mg2 + rib_ini_b1105_12 -> rib_70_elo1_b1105_12_cplx. tl_elo_b1105_12_rib1, no gene assigned.
- 2532 H2O + rib_70_elo1_b1105_12_cplx -> 2532 EF-G.GDP + 2532 EF-Tu.GDP + 192 ala1_tRNA + 108 ala2_tRNA + 84 arg1_tRNA + 132 asn1_tRNA + 60 asp1_tRNA + 12 cysT_tRNA + 12 fmet_tRNA + 120 gln1_tRNA + 84 gln2_tRNA + 120 glu1_tRNA + 144 gly1_tRNA + 60 glyU_tRNA + 5064 H+ + 48 hisR_tRNA + 84 ile1_tRNA + 12 ile2_tRNA + 132 leu1_tRNA + 24 leu2_tRNA + 24 leuU_tRNA + 12 leuW_tRNA + 24 leuZ_tRNA + 84 lys1_tRNA + 96 met1_tRNA + 12720 mg2 + 24 phe1_tRNA + 5064 Phosphate + 108 pro1_tRNA + 36 pro2_tRNA + 24 proL_tRNA + 60 proM_tRNA + rib_70_elo2_b1105_12_cplx + 24 ser1_tRNA + 12 ser2_tRNA + 60 ser3_tRNA + 12 serT_tRNA + 84 serV_tRNA + 60 thr1_tRNA + 36 thr2_tRNA + 36 thr3_tRNA + 24 thrU_tRNA + 24 trpT_tRNA + 48 tyr1_tRNA + 96 val1_tRNA + 48 val2_tRNA + 60 val3_tRNA. tl_elo_b1105_12_rib2, no gene assigned.
- 212 EF-G.GTP + 16 EF-Tu.GTP.ala1-tRNA + 9 EF-Tu.GTP.ala2-tRNA + 7 EF-Tu.GTP.arg1-tRNA + 11 EF-Tu.GTP.asn1-tRNA + 5 EF-Tu.GTP.asp1-tRNA + EF-Tu.GTP.cysT-tRNA + 10 EF-Tu.GTP.gln1-tRNA + 8 EF-Tu.GTP.gln2-tRNA + 10 EF-Tu.GTP.glu1-tRNA + 12 EF-Tu.GTP.gly1-tRNA + 5 EF-Tu.GTP.glyU-tRNA + 4 EF-Tu.GTP.hisR-tRNA + 7 EF-Tu.GTP.ile1-tRNA + EF-Tu.GTP.ile2-tRNA + 11 EF-Tu.GTP.leu1-tRNA + 2 EF-Tu.GTP.leu2-tRNA + 2 EF-Tu.GTP.leuU-tRNA + EF-Tu.GTP.leuW-tRNA + 2 EF-Tu.GTP.leuZ-tRNA + 7 EF-Tu.GTP.lys1-tRNA + 8 EF-Tu.GTP.met1-tRNA + 2 EF-Tu.GTP.phe1-tRNA + 9 EF-Tu.GTP.pro1-tRNA + 3 EF-Tu.GTP.pro2-tRNA + 2 EF-Tu.GTP.proL-tRNA + 5 EF-Tu.GTP.proM-tRNA + 2 EF-Tu.GTP.ser1-tRNA + EF-Tu.GTP.ser2-tRNA + 5 EF-Tu.GTP.ser3-tRNA + EF-Tu.GTP.serT-tRNA + 7 EF-Tu.GTP.serV-tRNA + 5 EF-Tu.GTP.thr1-tRNA + 3 EF-Tu.GTP.thr2-tRNA + 3 EF-Tu.GTP.thr3-tRNA + 2 EF-Tu.GTP.thrU-tRNA + 2 EF-Tu.GTP.trpT-tRNA + 4 EF-Tu.GTP.tyr1-tRNA + 8 EF-Tu.GTP.val1-tRNA + 4 EF-Tu.GTP.val2-tRNA + 5 EF-Tu.GTP.val3-tRNA + 1060 mg2 + rib_ini_b1105_1 -> rib_70_elo1_b1105_1_cplx. tl_elo_b1105_1_rib1, no gene assigned.
- 211 H2O + rib_70_elo1_b1105_1_cplx -> 211 EF-G.GDP + 211 EF-Tu.GDP + 16 ala1_tRNA + 9 ala2_tRNA + 7 arg1_tRNA + 11 asn1_tRNA + 5 asp1_tRNA + cysT_tRNA + fmet_tRNA + 10 gln1_tRNA + 7 gln2_tRNA + 10 glu1_tRNA + 12 gly1_tRNA + 5 glyU_tRNA + 422 H+ + 4 hisR_tRNA + 7 ile1_tRNA + ile2_tRNA + 11 leu1_tRNA + 2 leu2_tRNA + 2 leuU_tRNA + leuW_tRNA + 2 leuZ_tRNA + 7 lys1_tRNA + 8 met1_tRNA + 1060 mg2 + 2 phe1_tRNA + 422 Phosphate + 9 pro1_tRNA + 3 pro2_tRNA + 2 proL_tRNA + 5 proM_tRNA + rib_70_elo2_b1105_1_cplx + 2 ser1_tRNA + ser2_tRNA + 5 ser3_tRNA + serT_tRNA + 7 serV_tRNA + 5 thr1_tRNA + 3 thr2_tRNA + 3 thr3_tRNA + 2 thrU_tRNA + 2 trpT_tRNA + 4 tyr1_tRNA + 8 val1_tRNA + 4 val2_tRNA + 5 val3_tRNA. tl_elo_b1105_1_rib2, no gene assigned.
- 1272 EF-G.GTP + 96 EF-Tu.GTP.ala1-tRNA + 54 EF-Tu.GTP.ala2-tRNA + 42 EF-Tu.GTP.arg1-tRNA + 66 EF-Tu.GTP.asn1-tRNA + 30 EF-Tu.GTP.asp1-tRNA + 6 EF-Tu.GTP.cysT-tRNA + 60 EF-Tu.GTP.gln1-tRNA + 48 EF-Tu.GTP.gln2-tRNA + 60 EF-Tu.GTP.glu1-tRNA + 72 EF-Tu.GTP.gly1-tRNA + 30 EF-Tu.GTP.glyU-tRNA + 24 EF-Tu.GTP.hisR-tRNA + 42 EF-Tu.GTP.ile1-tRNA + 6 EF-Tu.GTP.ile2-tRNA + 66 EF-Tu.GTP.leu1-tRNA + 12 EF-Tu.GTP.leu2-tRNA + 12 EF-Tu.GTP.leuU-tRNA + 6 EF-Tu.GTP.leuW-tRNA + 12 EF-Tu.GTP.leuZ-tRNA + 42 EF-Tu.GTP.lys1-tRNA + 48 EF-Tu.GTP.met1-tRNA + 12 EF-Tu.GTP.phe1-tRNA + 54 EF-Tu.GTP.pro1-tRNA + 18 EF-Tu.GTP.pro2-tRNA + 12 EF-Tu.GTP.proL-tRNA + 30 EF-Tu.GTP.proM-tRNA + 12 EF-Tu.GTP.ser1-tRNA + 6 EF-Tu.GTP.ser2-tRNA + 30 EF-Tu.GTP.ser3-tRNA + 6 EF-Tu.GTP.serT-tRNA + 42 EF-Tu.GTP.serV-tRNA + 30 EF-Tu.GTP.thr1-tRNA + 18 EF-Tu.GTP.thr2-tRNA + 18 EF-Tu.GTP.thr3-tRNA + 12 EF-Tu.GTP.thrU-tRNA + 12 EF-Tu.GTP.trpT-tRNA + 24 EF-Tu.GTP.tyr1-tRNA + 48 EF-Tu.GTP.val1-tRNA + 24 EF-Tu.GTP.val2-tRNA + 30 EF-Tu.GTP.val3-tRNA + 6360 mg2 + rib_ini_b1105_6 -> rib_70_elo1_b1105_6_cplx. tl_elo_b1105_6_rib1, no gene assigned.
- 1266 H2O + rib_70_elo1_b1105_6_cplx -> 1266 EF-G.GDP + 1266 EF-Tu.GDP + 96 ala1_tRNA + 54 ala2_tRNA + 42 arg1_tRNA + 66 asn1_tRNA + 30 asp1_tRNA + 6 cysT_tRNA + 6 fmet_tRNA + 60 gln1_tRNA + 42 gln2_tRNA + 60 glu1_tRNA + 72 gly1_tRNA + 30 glyU_tRNA + 2532 H+ + 24 hisR_tRNA + 42 ile1_tRNA + 6 ile2_tRNA + 66 leu1_tRNA + 12 leu2_tRNA + 12 leuU_tRNA + 6 leuW_tRNA + 12 leuZ_tRNA + 42 lys1_tRNA + 48 met1_tRNA + 6360 mg2 + 12 phe1_tRNA + 2532 Phosphate + 54 pro1_tRNA + 18 pro2_tRNA + 12 proL_tRNA + 30 proM_tRNA + rib_70_elo2_b1105_6_cplx + 12 ser1_tRNA + 6 ser2_tRNA + 30 ser3_tRNA + 6 serT_tRNA + 42 serV_tRNA + 30 thr1_tRNA + 18 thr2_tRNA + 18 thr3_tRNA + 12 thrU_tRNA + 12 trpT_tRNA + 24 tyr1_tRNA + 48 val1_tRNA + 24 val2_tRNA + 30 val3_tRNA. tl_elo_b1105_6_rib2, no gene assigned.
- 4368 EF-G.GTP + 256 EF-Tu.GTP.ala1-tRNA + 64 EF-Tu.GTP.ala2-tRNA + 288 EF-Tu.GTP.arg1-tRNA + 32 EF-Tu.GTP.argW-tRNA + 112 EF-Tu.GTP.argX-tRNA + 112 EF-Tu.GTP.asn1-tRNA + 240 EF-Tu.GTP.asp1-tRNA + 16 EF-Tu.GTP.cysT-tRNA + 160 EF-Tu.GTP.gln1-tRNA + 160 EF-Tu.GTP.gln2-tRNA + 160 EF-Tu.GTP.glu1-tRNA + 128 EF-Tu.GTP.gly1-tRNA + 32 EF-Tu.GTP.glyT-tRNA + 64 EF-Tu.GTP.glyU-tRNA + 144 EF-Tu.GTP.hisR-tRNA + 112 EF-Tu.GTP.ile1-tRNA + 32 EF-Tu.GTP.ile2-tRNA + 224 EF-Tu.GTP.leu1-tRNA + 112 EF-Tu.GTP.leu2-tRNA + 80 EF-Tu.GTP.leuU-tRNA + 48 EF-Tu.GTP.leuW-tRNA + 160 EF-Tu.GTP.leuZ-tRNA + 128 EF-Tu.GTP.lys1-tRNA + 64 EF-Tu.GTP.met1-tRNA + 176 EF-Tu.GTP.phe1-tRNA + 160 EF-Tu.GTP.pro1-tRNA + 32 EF-Tu.GTP.pro2-tRNA + 80 EF-Tu.GTP.proL-tRNA + 48 EF-Tu.GTP.proM-tRNA + 16 EF-Tu.GTP.ser1-tRNA + 16 EF-Tu.GTP.ser3-tRNA + 32 EF-Tu.GTP.serT-tRNA + 112 EF-Tu.GTP.serV-tRNA + 48 EF-Tu.GTP.thr1-tRNA + 32 EF-Tu.GTP.thr2-tRNA + 80 EF-Tu.GTP.thr3-tRNA + 16 EF-Tu.GTP.thrU-tRNA + 192 EF-Tu.GTP.trpT-tRNA + 192 EF-Tu.GTP.tyr1-tRNA + 112 EF-Tu.GTP.val1-tRNA + 80 EF-Tu.GTP.val2-tRNA + 16 EF-Tu.GTP.val3-tRNA + 21840 mg2 + rib_ini_b1106_16 -> rib_70_elo1_b1106_16_cplx. tl_elo_b1106_16_rib1, no gene assigned.
- 4352 H2O + rib_70_elo1_b1106_16_cplx -> 4352 EF-G.GDP + 4352 EF-Tu.GDP + 256 ala1_tRNA + 64 ala2_tRNA + 288 arg1_tRNA + 32 argW_tRNA + 112 argX_tRNA + 112 asn1_tRNA + 240 asp1_tRNA + 16 cysT_tRNA + 16 fmet_tRNA + 160 gln1_tRNA + 144 gln2_tRNA + 160 glu1_tRNA + 128 gly1_tRNA + 32 glyT_tRNA + 64 glyU_tRNA + 8704 H+ + 144 hisR_tRNA + 112 ile1_tRNA + 32 ile2_tRNA + 224 leu1_tRNA + 112 leu2_tRNA + 80 leuU_tRNA + 48 leuW_tRNA + 160 leuZ_tRNA + 128 lys1_tRNA + 64 met1_tRNA + 21840 mg2 + 176 phe1_tRNA + 8704 Phosphate + 160 pro1_tRNA + 32 pro2_tRNA + 80 proL_tRNA + 48 proM_tRNA + rib_70_elo2_b1106_16_cplx + 16 ser1_tRNA + 16 ser3_tRNA + 32 serT_tRNA + 112 serV_tRNA + 48 thr1_tRNA + 32 thr2_tRNA + 80 thr3_tRNA + 16 thrU_tRNA + 192 trpT_tRNA + 192 tyr1_tRNA + 112 val1_tRNA + 80 val2_tRNA + 16 val3_tRNA. tl_elo_b1106_16_rib2, no gene assigned.
- 273 EF-G.GTP + 16 EF-Tu.GTP.ala1-tRNA + 4 EF-Tu.GTP.ala2-tRNA + 18 EF-Tu.GTP.arg1-tRNA + 2 EF-Tu.GTP.argW-tRNA + 7 EF-Tu.GTP.argX-tRNA + 7 EF-Tu.GTP.asn1-tRNA + 15 EF-Tu.GTP.asp1-tRNA + EF-Tu.GTP.cysT-tRNA + 10 EF-Tu.GTP.gln1-tRNA + 10 EF-Tu.GTP.gln2-tRNA + 10 EF-Tu.GTP.glu1-tRNA + 8 EF-Tu.GTP.gly1-tRNA + 2 EF-Tu.GTP.glyT-tRNA + 4 EF-Tu.GTP.glyU-tRNA + 9 EF-Tu.GTP.hisR-tRNA + 7 EF-Tu.GTP.ile1-tRNA + 2 EF-Tu.GTP.ile2-tRNA + 14 EF-Tu.GTP.leu1-tRNA + 7 EF-Tu.GTP.leu2-tRNA + 5 EF-Tu.GTP.leuU-tRNA + 3 EF-Tu.GTP.leuW-tRNA + 10 EF-Tu.GTP.leuZ-tRNA + 8 EF-Tu.GTP.lys1-tRNA + 4 EF-Tu.GTP.met1-tRNA + 11 EF-Tu.GTP.phe1-tRNA + 10 EF-Tu.GTP.pro1-tRNA + 2 EF-Tu.GTP.pro2-tRNA + 5 EF-Tu.GTP.proL-tRNA + 3 EF-Tu.GTP.proM-tRNA + EF-Tu.GTP.ser1-tRNA + EF-Tu.GTP.ser3-tRNA + 2 EF-Tu.GTP.serT-tRNA + 7 EF-Tu.GTP.serV-tRNA + 3 EF-Tu.GTP.thr1-tRNA + 2 EF-Tu.GTP.thr2-tRNA + 5 EF-Tu.GTP.thr3-tRNA + EF-Tu.GTP.thrU-tRNA + 12 EF-Tu.GTP.trpT-tRNA + 12 EF-Tu.GTP.tyr1-tRNA + 7 EF-Tu.GTP.val1-tRNA + 5 EF-Tu.GTP.val2-tRNA + EF-Tu.GTP.val3-tRNA + 1365 mg2 + rib_ini_b1106_1 -> rib_70_elo1_b1106_1_cplx. tl_elo_b1106_1_rib1, no gene assigned.
- 272 H2O + rib_70_elo1_b1106_1_cplx -> 272 EF-G.GDP + 272 EF-Tu.GDP + 16 ala1_tRNA + 4 ala2_tRNA + 18 arg1_tRNA + 2 argW_tRNA + 7 argX_tRNA + 7 asn1_tRNA + 15 asp1_tRNA + cysT_tRNA + fmet_tRNA + 10 gln1_tRNA + 9 gln2_tRNA + 10 glu1_tRNA + 8 gly1_tRNA + 2 glyT_tRNA + 4 glyU_tRNA + 544 H+ + 9 hisR_tRNA + 7 ile1_tRNA + 2 ile2_tRNA + 14 leu1_tRNA + 7 leu2_tRNA + 5 leuU_tRNA + 3 leuW_tRNA + 10 leuZ_tRNA + 8 lys1_tRNA + 4 met1_tRNA + 1365 mg2 + 11 phe1_tRNA + 544 Phosphate + 10 pro1_tRNA + 2 pro2_tRNA + 5 proL_tRNA + 3 proM_tRNA + rib_70_elo2_b1106_1_cplx + ser1_tRNA + ser3_tRNA + 2 serT_tRNA + 7 serV_tRNA + 3 thr1_tRNA + 2 thr2_tRNA + 5 thr3_tRNA + thrU_tRNA + 12 trpT_tRNA + 12 tyr1_tRNA + 7 val1_tRNA + 5 val2_tRNA + val3_tRNA. tl_elo_b1106_1_rib2, no gene assigned.
- 2184 EF-G.GTP + 128 EF-Tu.GTP.ala1-tRNA + 32 EF-Tu.GTP.ala2-tRNA + 144 EF-Tu.GTP.arg1-tRNA + 16 EF-Tu.GTP.argW-tRNA + 56 EF-Tu.GTP.argX-tRNA + 56 EF-Tu.GTP.asn1-tRNA + 120 EF-Tu.GTP.asp1-tRNA + 8 EF-Tu.GTP.cysT-tRNA + 80 EF-Tu.GTP.gln1-tRNA + 80 EF-Tu.GTP.gln2-tRNA + 80 EF-Tu.GTP.glu1-tRNA + 64 EF-Tu.GTP.gly1-tRNA + 16 EF-Tu.GTP.glyT-tRNA + 32 EF-Tu.GTP.glyU-tRNA + 72 EF-Tu.GTP.hisR-tRNA + 56 EF-Tu.GTP.ile1-tRNA + 16 EF-Tu.GTP.ile2-tRNA + 112 EF-Tu.GTP.leu1-tRNA + 56 EF-Tu.GTP.leu2-tRNA + 40 EF-Tu.GTP.leuU-tRNA + 24 EF-Tu.GTP.leuW-tRNA + 80 EF-Tu.GTP.leuZ-tRNA + 64 EF-Tu.GTP.lys1-tRNA + 32 EF-Tu.GTP.met1-tRNA + 88 EF-Tu.GTP.phe1-tRNA + 80 EF-Tu.GTP.pro1-tRNA + 16 EF-Tu.GTP.pro2-tRNA + 40 EF-Tu.GTP.proL-tRNA + 24 EF-Tu.GTP.proM-tRNA + 8 EF-Tu.GTP.ser1-tRNA + 8 EF-Tu.GTP.ser3-tRNA + 16 EF-Tu.GTP.serT-tRNA + 56 EF-Tu.GTP.serV-tRNA + 24 EF-Tu.GTP.thr1-tRNA + 16 EF-Tu.GTP.thr2-tRNA + 40 EF-Tu.GTP.thr3-tRNA + 8 EF-Tu.GTP.thrU-tRNA + 96 EF-Tu.GTP.trpT-tRNA + 96 EF-Tu.GTP.tyr1-tRNA + 56 EF-Tu.GTP.val1-tRNA + 40 EF-Tu.GTP.val2-tRNA + 8 EF-Tu.GTP.val3-tRNA + 10920 mg2 + rib_ini_b1106_8 -> rib_70_elo1_b1106_8_cplx. tl_elo_b1106_8_rib1, no gene assigned.
- 2176 H2O + rib_70_elo1_b1106_8_cplx -> 2176 EF-G.GDP + 2176 EF-Tu.GDP + 128 ala1_tRNA + 32 ala2_tRNA + 144 arg1_tRNA + 16 argW_tRNA + 56 argX_tRNA + 56 asn1_tRNA + 120 asp1_tRNA + 8 cysT_tRNA + 8 fmet_tRNA + 80 gln1_tRNA + 72 gln2_tRNA + 80 glu1_tRNA + 64 gly1_tRNA + 16 glyT_tRNA + 32 glyU_tRNA + 4352 H+ + 72 hisR_tRNA + 56 ile1_tRNA + 16 ile2_tRNA + 112 leu1_tRNA + 56 leu2_tRNA + 40 leuU_tRNA + 24 leuW_tRNA + 80 leuZ_tRNA + 64 lys1_tRNA + 32 met1_tRNA + 10920 mg2 + 88 phe1_tRNA + 4352 Phosphate + 80 pro1_tRNA + 16 pro2_tRNA + 40 proL_tRNA + 24 proM_tRNA + rib_70_elo2_b1106_8_cplx + 8 ser1_tRNA + 8 ser3_tRNA + 16 serT_tRNA + 56 serV_tRNA + 24 thr1_tRNA + 16 thr2_tRNA + 40 thr3_tRNA + 8 thrU_tRNA + 96 trpT_tRNA + 96 tyr1_tRNA + 56 val1_tRNA + 40 val2_tRNA + 8 val3_tRNA. tl_elo_b1106_8_rib2, no gene assigned.
- 3400 EF-G.GTP + 290 EF-Tu.GTP.ala1-tRNA + 100 EF-Tu.GTP.ala2-tRNA + 250 EF-Tu.GTP.arg1-tRNA + 10 EF-Tu.GTP.argX-tRNA + 70 EF-Tu.GTP.asn1-tRNA + 220 EF-Tu.GTP.asp1-tRNA + 30 EF-Tu.GTP.cysT-tRNA + 100 EF-Tu.GTP.gln1-tRNA + 30 EF-Tu.GTP.gln2-tRNA + 250 EF-Tu.GTP.glu1-tRNA + 180 EF-Tu.GTP.gly1-tRNA + 50 EF-Tu.GTP.glyT-tRNA + 50 EF-Tu.GTP.glyU-tRNA + 120 EF-Tu.GTP.hisR-tRNA + 180 EF-Tu.GTP.ile1-tRNA + 10 EF-Tu.GTP.ile2-tRNA + 170 EF-Tu.GTP.leu1-tRNA + 50 EF-Tu.GTP.leu2-tRNA + 20 EF-Tu.GTP.leuU-tRNA + 50 EF-Tu.GTP.leuZ-tRNA + 130 EF-Tu.GTP.lys1-tRNA + 130 EF-Tu.GTP.met1-tRNA + 110 EF-Tu.GTP.phe1-tRNA + 50 EF-Tu.GTP.pro1-tRNA + 30 EF-Tu.GTP.pro2-tRNA + 10 EF-Tu.GTP.proL-tRNA + 60 EF-Tu.GTP.proM-tRNA + 10 EF-Tu.GTP.ser1-tRNA + 30 EF-Tu.GTP.ser2-tRNA + 50 EF-Tu.GTP.ser3-tRNA + 60 EF-Tu.GTP.serT-tRNA + 100 EF-Tu.GTP.serV-tRNA + 40 EF-Tu.GTP.thr1-tRNA + 30 EF-Tu.GTP.thr3-tRNA + 20 EF-Tu.GTP.thrU-tRNA + 40 EF-Tu.GTP.trpT-tRNA + 70 EF-Tu.GTP.tyr1-tRNA + 110 EF-Tu.GTP.val1-tRNA + 50 EF-Tu.GTP.val2-tRNA + 40 EF-Tu.GTP.val3-tRNA + 17000 mg2 + rib_ini_b1107_10 -> rib_70_elo1_b1107_10_cplx. tl_elo_b1107_10_rib1, no gene assigned.
- 3390 H2O + rib_70_elo1_b1107_10_cplx -> 3390 EF-G.GDP + 3390 EF-Tu.GDP + 290 ala1_tRNA + 100 ala2_tRNA + 250 arg1_tRNA + 10 argX_tRNA + 70 asn1_tRNA + 220 asp1_tRNA + 30 cysT_tRNA + 10 fmet_tRNA + 100 gln1_tRNA + 30 gln2_tRNA + 250 glu1_tRNA + 180 gly1_tRNA + 50 glyT_tRNA + 50 glyU_tRNA + 6780 H+ + 110 hisR_tRNA + 180 ile1_tRNA + 10 ile2_tRNA + 170 leu1_tRNA + 50 leu2_tRNA + 20 leuU_tRNA + 50 leuZ_tRNA + 130 lys1_tRNA + 130 met1_tRNA + 17000 mg2 + 110 phe1_tRNA + 6780 Phosphate + 50 pro1_tRNA + 30 pro2_tRNA + 10 proL_tRNA + 60 proM_tRNA + rib_70_elo2_b1107_10_cplx + 10 ser1_tRNA + 30 ser2_tRNA + 50 ser3_tRNA + 60 serT_tRNA + 100 serV_tRNA + 40 thr1_tRNA + 30 thr3_tRNA + 20 thrU_tRNA + 40 trpT_tRNA + 70 tyr1_tRNA + 110 val1_tRNA + 50 val2_tRNA + 40 val3_tRNA. tl_elo_b1107_10_rib2, no gene assigned.
- 340 EF-G.GTP + 29 EF-Tu.GTP.ala1-tRNA + 10 EF-Tu.GTP.ala2-tRNA + 25 EF-Tu.GTP.arg1-tRNA + EF-Tu.GTP.argX-tRNA + 7 EF-Tu.GTP.asn1-tRNA + 22 EF-Tu.GTP.asp1-tRNA + 3 EF-Tu.GTP.cysT-tRNA + 10 EF-Tu.GTP.gln1-tRNA + 3 EF-Tu.GTP.gln2-tRNA + 25 EF-Tu.GTP.glu1-tRNA + 18 EF-Tu.GTP.gly1-tRNA + 5 EF-Tu.GTP.glyT-tRNA + 5 EF-Tu.GTP.glyU-tRNA + 12 EF-Tu.GTP.hisR-tRNA + 18 EF-Tu.GTP.ile1-tRNA + EF-Tu.GTP.ile2-tRNA + 17 EF-Tu.GTP.leu1-tRNA + 5 EF-Tu.GTP.leu2-tRNA + 2 EF-Tu.GTP.leuU-tRNA + 5 EF-Tu.GTP.leuZ-tRNA + 13 EF-Tu.GTP.lys1-tRNA + 13 EF-Tu.GTP.met1-tRNA + 11 EF-Tu.GTP.phe1-tRNA + 5 EF-Tu.GTP.pro1-tRNA + 3 EF-Tu.GTP.pro2-tRNA + EF-Tu.GTP.proL-tRNA + 6 EF-Tu.GTP.proM-tRNA + EF-Tu.GTP.ser1-tRNA + 3 EF-Tu.GTP.ser2-tRNA + 5 EF-Tu.GTP.ser3-tRNA + 6 EF-Tu.GTP.serT-tRNA + 10 EF-Tu.GTP.serV-tRNA + 4 EF-Tu.GTP.thr1-tRNA + 3 EF-Tu.GTP.thr3-tRNA + 2 EF-Tu.GTP.thrU-tRNA + 4 EF-Tu.GTP.trpT-tRNA + 7 EF-Tu.GTP.tyr1-tRNA + 11 EF-Tu.GTP.val1-tRNA + 5 EF-Tu.GTP.val2-tRNA + 4 EF-Tu.GTP.val3-tRNA + 1700 mg2 + rib_ini_b1107_1 -> rib_70_elo1_b1107_1_cplx. tl_elo_b1107_1_rib1, no gene assigned.
- 339 H2O + rib_70_elo1_b1107_1_cplx -> 339 EF-G.GDP + 339 EF-Tu.GDP + 29 ala1_tRNA + 10 ala2_tRNA + 25 arg1_tRNA + argX_tRNA + 7 asn1_tRNA + 22 asp1_tRNA + 3 cysT_tRNA + fmet_tRNA + 10 gln1_tRNA + 3 gln2_tRNA + 25 glu1_tRNA + 18 gly1_tRNA + 5 glyT_tRNA + 5 glyU_tRNA + 678 H+ + 11 hisR_tRNA + 18 ile1_tRNA + ile2_tRNA + 17 leu1_tRNA + 5 leu2_tRNA + 2 leuU_tRNA + 5 leuZ_tRNA + 13 lys1_tRNA + 13 met1_tRNA + 1700 mg2 + 11 phe1_tRNA + 678 Phosphate + 5 pro1_tRNA + 3 pro2_tRNA + proL_tRNA + 6 proM_tRNA + rib_70_elo2_b1107_1_cplx + ser1_tRNA + 3 ser2_tRNA + 5 ser3_tRNA + 6 serT_tRNA + 10 serV_tRNA + 4 thr1_tRNA + 3 thr3_tRNA + 2 thrU_tRNA + 4 trpT_tRNA + 7 tyr1_tRNA + 11 val1_tRNA + 5 val2_tRNA + 4 val3_tRNA. tl_elo_b1107_1_rib2, no gene assigned.